AGORA 1.03 Brevibacillus brevis NBRC 100599: Exchange/demand reaction
Organism: Brevibacillus brevis NBRC 100599
166 reactions and 115 genes.

1. Demand for ATP, Cytosolic
   ATP + H2O → ADP + H+ + phosphate  (cytosol)

2. DNA replication
   → DNA replication  (cytosol)
   Genes: unknown gene and g.1051.peg.5032 and g.1051.peg.2291 and g.1051.peg.5872 and g.1051.peg.2379 and g.1051.peg.3479 and g.1051.peg.2666 and g.1051.peg.602 and g.1051.peg.1764 and (g.1051.peg.4690 or g.1051.peg.363 or g.1051.peg.2974) and g.1051.peg.1498 and g.1051.peg.1728 and (g.1051.peg.4012 or g.1051.peg.2914) and g.1051.peg.2501 and g.1051.peg.1905 and unknown gene and g.1051.peg.1162 and g.1051.peg.5857 and g.1051.peg.2116 and g.1051.peg.5709 and g.1051.peg.5460 and g.1051.peg.2714 and (g.1051.peg.197 or g.1051.peg.2841)

3. Protein biosynthesis
   → Protein biosynthesis  (cytosol)
   Genes: g.1051.peg.1525 and g.1051.peg.5829 and g.1051.peg.130 and g.1051.peg.1454 and g.1051.peg.1358 and g.1051.peg.1777 and g.1051.peg.889 and g.1051.peg.494 and g.1051.peg.1441 and unknown gene and g.1051.peg.1847 and g.1051.peg.1260 and g.1051.peg.1665 and g.1051.peg.1548 and g.1051.peg.1872 and g.1051.peg.1105 and g.1051.peg.424 and g.1051.peg.3436 and g.1051.peg.1896 and g.1051.peg.1693 and g.1051.peg.1689 and g.1051.peg.1883 and g.1051.peg.1501 and g.1051.peg.1744 and g.1051.peg.5365 and g.1051.peg.2199 and g.1051.peg.1995 and g.1051.peg.2779 and g.1051.peg.5855 and g.1051.peg.1607 and g.1051.peg.2368 and g.1051.peg.1208 and g.1051.peg.1914 and g.1051.peg.1030 and g.1051.peg.1129 and g.1051.peg.1115 and g.1051.peg.5225 and g.1051.peg.5073 and g.1051.peg.1622 and g.1051.peg.1759 and g.1051.peg.5533 and g.1051.peg.794 and g.1051.peg.1340 and g.1051.peg.1106 and g.1051.peg.1432 and g.1051.peg.5109 and g.1051.peg.747 and (g.1051.peg.537 or g.1051.peg.3274) and g.1051.peg.149 and g.1051.peg.249 and g.1051.peg.27 and g.1051.peg.1897 and g.1051.peg.528 and g.1051.peg.59 and (g.1051.peg.3232 or g.1051.peg.1037) and g.1051.peg.1460 and g.1051.peg.1362 and g.1051.peg.411 and g.1051.peg.1391 and g.1051.peg.1403 and g.1051.peg.2071 and g.1051.peg.1869 and g.1051.peg.343 and g.1051.peg.1219 and g.1051.peg.5039 and g.1051.peg.1466 and g.1051.peg.2650 and g.1051.peg.2281 and g.1051.peg.1231 and g.1051.peg.1337 and g.1051.peg.784 and g.1051.peg.2738 and g.1051.peg.1360 and g.1051.peg.4025 and g.1051.peg.1784 and g.1051.peg.1606 and g.1051.peg.1123

4. RNA transcription
   → RNA transcription  (cytosol)
   Genes: g.1051.peg.5111 and g.1051.peg.2965 and g.1051.peg.2845 and g.1051.peg.5597 and g.1051.peg.1411 and g.1051.peg.1321 and (g.1051.peg.1782 or g.1051.peg.436) and unknown genes and g.1051.peg.1928 and g.1051.peg.5700 and g.1051.peg.2503 and g.1051.peg.1018

Boundary reactions, cytosol, leaves the system: 5-Methylthio-D-ribose; L-homocysteine.

Boundary reactions, cytosol, both ways: 4,5-dihydroxy-2,3-pentanedione; Produced biomass; Peptidoglycan polymer (n-1 subunits).

Boundary reactions, extracellular space, both ways: 1,2-Diacyl-sn-glycerol (dioctadecanoyl, n-C18:0); meso-2,6-Diaminoheptanedioate; 2-Hydroxyphenylacetate; (3,4-dihydroxyphenyl)acetate; 3-Hydroxyphenylacetate; 3-methyl-2-oxopentanoate; 4-Aminobenzoate; L-kynurenine; acetate; acetoacetate; acetaldehyde; N-acetyl-D-glucosamine; Adenosine; Adenosylcobalamin; 2-Oxoglutarate; D-alanine; L-alanine; L-alanyl-L-aspartate; L-alanyl-L-glutamine; L-alanyl-L-glutamate; L-alanylglycine; L-alanyl-L-histidine; L-alanyl-L-leucine; L-alanyl-L-threonine; Allantoin; AMP; L-arabinose; Arbutin; L-argininium(1+); Arsenobetaine; L-asparagine; arsenite; arsenate; L-aspartate(1-); (R)-3-hydroxybutyrate; Biotin; butyrate; calcium(2+); Cob(I)alamin; Cob(II)alamin; Cadmium; cellobiose; L-cysteinylglycine; Citrate; Chloride; carbon dioxide; Co2+; cytosine; crotonobetaine; Cu2+; L-cysteine; Cytidine; 2-deoxyadenosine; Deoxycytidine; Deoxyguanosine; Deoxyinosine; 2-deoxy-D-ribose; Deoxyuridine; etha; ethanol; Fe2+; Fe3+; Ferrichrome; D-Fructose; Fumarate; D-Galactose; galactitol; D-Glucosamine; gamma-butyrobetaine; glycolaldehyde; D-glucose; D-gluconate; L-glutamine; L-glutamate(1-); Glycine; Glycyl-L-asparagine; Glycyl-L-aspartate; glycine betaine; Glycerol; Glycerol 3-phosphate; Gly-Cys; Glycyl-L-glutamine; Glycyl-L-glutamate; Glycylleucine; Glycyl-L-methionine; Glycylphenylalanine; Glycylproline; Glycyl-L-tyrosine; Guanine; proton; Water; Hydrogen sulfide; Hg2+; L-histidine; Hypoxanthine; L-isoleucine; Inosine; potassium; (R)-lactate; (S)-lactate; L-leucine; L-lysinium(1+); (S)-malate(2-); Maltose; Maltohexaose; maltotriose; D-Mannose; D-Methionine; L-methionine; L-methionyl-L-alanine; L-methionine-R-sulfoxide; L-Methionine Sulfoxide; magnesium; Mn2+; D-Mannitol; Molybdate; Menaquinone 7; Sodium; Nicotinate; Ammonium; NMN; Nitrite; Nitrate; O2; Ornithine; Lead; L-phenylalanine; Protoheme; hydrogenphosphate; propionate; Diphosphate; Phenylpropanoate; L-proline; Pyridoxamine; Pyridoxal; Pyridoxine; D-ribose; Salicin; D-glucitol; D-serine; L-serine; Siroheme; sulfate; Succinate; Sucrose; Thiamin; L-threonine; Thymidine; Trehalose; thiosulfate(2-).

Boundary reactions, extracellular space, both ways: tyraminium; L-tyrosine; uracil; Uridine; L-valine; Xanthine; Zinc.